blankName (saracardoso/Metabolic_Models): Estrogen metabolism
Organism: Homo sapiens
62 reactions and 71 genes.

1. MAR02029, EC 1.14.14.1
   2 H+ + O2 + testosterone -> 19-hydroxytestosterone + H2O  (cytosol)
   Genes: CYP3A43 or CYP2D6 or CYP3A5 or CYP2C18 or CYP2E1 or CYP2J2 or CYP19A1 or CYP1B1 or CYP2C9 or CYP2C8 or CYP1A1 or CYP1A2 or CYP4B1 or CYP2U1 or CYP3A4 or CYP3A7 or CYP2C19 or CYP2S1 or CYP4F11 or CYP4Z1 or CYP4F12 or CYP4X1 or CYP4F8 or CYP2B6 or CYP2F1 or CYP2A13 or CYP2A7 or CYP2A6 or CYP3A7-CYP3A51P Closed in the default model.

2. MAR02030, EC 1.14.14.1
   19-hydroxytestosterone + 2 H+ + O2 -> 19-oxo-testosterone + 2 H2O  (cytosol)
   Genes: CYP3A43 or CYP2D6 or CYP3A5 or CYP2C18 or CYP2E1 or CYP2J2 or CYP19A1 or CYP1B1 or CYP2C9 or CYP2C8 or CYP1A1 or CYP1A2 or CYP4B1 or CYP2U1 or CYP3A4 or CYP3A7 or CYP2C19 or CYP2S1 or CYP4F11 or CYP4Z1 or CYP4F12 or CYP4X1 or CYP4F8 or CYP2B6 or CYP2F1 or CYP2A13 or CYP2A7 or CYP2A6 or CYP3A7-CYP3A51P Closed in the default model.

3. MAR02031, EC 1.14.14.1
   19-oxo-testosterone + NADPH + O2 -> estradiol-17beta + formate + H2O + NADP+  (cytosol)
   Genes: CYP3A43 or CYP2D6 or CYP3A5 or CYP2C18 or CYP2E1 or CYP2J2 or CYP19A1 or CYP1B1 or CYP2C9 or CYP2C8 or CYP1A1 or CYP1A2 or CYP4B1 or CYP2U1 or CYP3A4 or CYP3A7 or CYP2C19 or CYP2S1 or CYP4F11 or CYP4Z1 or CYP4F12 or CYP4X1 or CYP4F8 or CYP2B6 or CYP2F1 or CYP2A13 or CYP2A7 or CYP2A6 or CYP3A7-CYP3A51P Closed in the default model.

4. MAR02042, EC 1.14.14.1
   estradiol-17beta + H+ + NADPH + O2 -> 2-hydroxyestradiol-17beta + H2O + NADP+  (cytosol)
   Genes: CYP3A43 or CYP2D6 or CYP3A5 or CYP2C18 or CYP2E1 or CYP2J2 or CYP19A1 or CYP1B1 or CYP2C9 or CYP2C8 or CYP1A1 or CYP1A2 or CYP4B1 or CYP2U1 or CYP3A4 or CYP3A7 or CYP2C19 or CYP2S1 or CYP4F11 or CYP4Z1 or CYP4F12 or CYP4X1 or CYP4F8 or CYP2B6 or CYP2F1 or CYP2A13 or CYP2A7 or CYP2A6
   Evidence: PMID 9380738

5. MAR02044, EC 2.1.1.6
   2-hydroxy-3-methoxy-17beta-estradiol + H+ + SAH <-> 2-hydroxyestradiol-17beta + SAM  (cytosol)
   Genes: COMT or LRRC51 or TOMT
   Evidence: PMID 9380738, 11559542, 9380738, 11559542, 11559542, 9380738, 9380738, 11559542

6. MAR02045, EC 2.1.1.6
   2-hydroxyestradiol-17beta + SAM <-> 2-methoxyestradiol-17beta + H+ + SAH  (cytosol)
   Genes: COMT or LRRC51 or TOMT
   Evidence: PMID 11559542

7. MAR02099, EC 1.11.1.7, 1.11.1.8, 1.11.2.2
   17beta-estradiol-2,3-semiquinone + 2 H2O <-> 2-hydroxyestradiol-17beta + H+ + H2O2  (cytosol)
   Genes: MPO or TPO or PRDX6 or EPX or LPO

8. MAR02046, EC 1.14.13.67
   estradiol-17beta + H+ + NADPH + O2 -> 4-hydroxy-17beta-estradiol + H2O + NADP+  (cytosol)
   Genes: CYP3A4
   Evidence: PMID 1449532, 9380738, 9380738, 1449532, 1449532, 9380738, 9380738, 1449532 Closed in the default model.

9. MAR02048, EC 2.1.1.6
   4-hydroxy-17beta-estradiol + SAM <-> 4-methoxy-17beta-estradiol + H+ + SAH  (cytosol)
   Genes: COMT or LRRC51 or TOMT
   Evidence: PMID 9380738, 11559542, 11559542, 11559542, 11559542, 9380738, 9380738, 9380738

10. MAR02088, EC 1.11.1.7, 1.11.1.8, 1.11.2.2
   17beta-estradiol-3,4-semiquinone + 2 H2O <-> 4-hydroxy-17beta-estradiol + H2O2  (cytosol)
   Genes: MPO or TPO or PRDX6 or EPX or LPO

11. MAR02032, EC 1.14.14.1
   4-androstene-3,17-dione + 2 H+ + O2 -> 19-hydroxyandrostenedione + H2O  (cytosol)
   Genes: CYP3A43 or CYP2D6 or CYP3A5 or CYP2C18 or CYP2E1 or CYP2J2 or CYP19A1 or CYP1B1 or CYP2C9 or CYP2C8 or CYP1A1 or CYP1A2 or CYP4B1 or CYP2U1 or CYP3A4 or CYP3A7 or CYP2C19 or CYP2S1 or CYP4F11 or CYP4Z1 or CYP4F12 or CYP4X1 or CYP4F8 or CYP2B6 or CYP2F1 or CYP2A13 or CYP2A7 or CYP2A6 or CYP3A7-CYP3A51P Closed in the default model.

12. MAR02033, EC 1.14.14.1
   19-hydroxyandrostenedione + 2 H+ + O2 -> 19-oxoandrostenedione + 2 H2O  (cytosol)
   Genes: CYP3A43 or CYP2D6 or CYP3A5 or CYP2C18 or CYP2E1 or CYP2J2 or CYP19A1 or CYP1B1 or CYP2C9 or CYP2C8 or CYP1A1 or CYP1A2 or CYP4B1 or CYP2U1 or CYP3A4 or CYP3A7 or CYP2C19 or CYP2S1 or CYP4F11 or CYP4Z1 or CYP4F12 or CYP4X1 or CYP4F8 or CYP2B6 or CYP2F1 or CYP2A13 or CYP2A7 or CYP2A6 or CYP3A7-CYP3A51P Closed in the default model.

13. MAR02034, EC 1.14.14.1
   19-oxoandrostenedione + NADPH + O2 -> estrone + formate + H2O + NADP+  (cytosol)
   Genes: CYP3A43 or CYP2D6 or CYP3A5 or CYP2C18 or CYP2E1 or CYP2J2 or CYP19A1 or CYP1B1 or CYP2C9 or CYP2C8 or CYP1A1 or CYP1A2 or CYP4B1 or CYP2U1 or CYP3A4 or CYP3A7 or CYP2C19 or CYP2S1 or CYP4F11 or CYP4Z1 or CYP4F12 or CYP4X1 or CYP4F8 or CYP2B6 or CYP2F1 or CYP2A13 or CYP2A7 or CYP2A6 or CYP3A7-CYP3A51P Closed in the default model.

14. MAR02036, EC 1.1.1.62
   estrone + H+ + NADPH -> estradiol-17beta + NADP+  (cytosol)
   Genes: HSD17B6 or HSD17B2 or HSD17B1 or HSD17B7 or HSD17B12 or HSD17B11 or HSD17B8
   Evidence: PMID 19027824 Closed in the default model.

15. MAR02037, EC 2.8.2.4
   estrone + PAPS -> estrone 3-sulfate + H+ + PAP  (cytosol)
   Genes: SULT1E1 or SULT1A1 or SULT1A3

16. MAR02038, EC 3.1.6.1, 3.1.6.2
   estrone 3-sulfate + H2O -> estrone + H+ + sulfate  (cytosol)
   Genes: ARSD or STS or ARSL

17. MAR02049, EC 1.14.13.67
   estrone + H+ + NADPH + O2 -> 4-hydroxyestrone + H2O + NADP+  (cytosol)
   Genes: CYP3A4
   Evidence: PMID 9380738, 1449532, 9380738, 9380738, 9380738, 1449532, 1449532, 1449532

18. MAR02052, EC 2.1.1.6
   4-hydroxyestrone + SAM <-> 4-methoxyestrone + H+ + SAH  (cytosol)
   Genes: COMT or LRRC51 or TOMT
   Evidence: PMID 9380738, 11559542, 11559542, 11559542, 9380738, 11559542, 9380738, 9380738

19. MAR02076, EC 1.11.1.7, 1.11.1.8, 1.11.2.2
   4-hydroxyestrone + H+ + H2O2 <-> estrone-3,4-semiquinone + 2 H2O  (cytosol)
   Genes: MPO or TPO or PRDX6 or EPX or LPO

20. MAR02079
   estrone-3,4-semiquinone + O2 -> estrone-3,4-quinone + H+ + O2-  (cytosol)
   Evidence: PMID 9380738, 9380738, 9380738

21. MAR02083, EC 2.5.1.18
   4-hydroxyestrone-2-S-glutathione <-> estrone-3,4-quinone + GSH  (cytosol)
   Genes: MGST1 or GSTO2 or GSTP1 or MGST2 or GSTT2 or GSTZ1 or GSTT2B or GSTM1 or GSTM5 or GSTM3 or MGST3 or GSTO1 or HPGDS or GSTM4 or GSTA4 or GSTA3 or GSTA5 or GSTK1 or GSTM2 or GSTA1 or GSTA2
   Evidence: PMID 9380738, 12119004, 12119004, 12119004, 9380738, 12119004, 9380738, 9380738

22. MAR02068, EC 2.5.1.18
   2-hydroxyestrone-1-S-glutathione <-> estrone-2,3-quinone + GSH  (cytosol)
   Genes: MGST1 or GSTO2 or GSTP1 or MGST2 or GSTT2 or GSTZ1 or GSTT2B or GSTM1 or GSTM5 or GSTM3 or MGST3 or GSTO1 or HPGDS or GSTM4 or GSTA4 or GSTA3 or GSTA5 or GSTK1 or GSTM2 or GSTA1 or GSTA2
   Evidence: PMID 9380738, 12119004, 12119004, 12119004, 12119004, 9380738, 9380738, 9380738

23. MAR02072, EC 2.5.1.18
   2-hydroxyestrone-4-S-glutathione <-> estrone-2,3-quinone + GSH  (cytosol)
   Genes: MGST1 or GSTO2 or GSTP1 or MGST2 or GSTT2 or GSTZ1 or GSTT2B or GSTM1 or GSTM5 or GSTM3 or MGST3 or GSTO1 or HPGDS or GSTM4 or GSTA4 or GSTA3 or GSTA5 or GSTK1 or GSTM2 or GSTA1 or GSTA2
   Evidence: PMID 9380738

24. MAR02095, EC 2.5.1.18
   17beta-estradiol-3,4-quinone + GSH <-> 4-hydroxy-17beta-estradiol-2-S-glutathione  (cytosol)
   Genes: MGST1 or GSTO2 or GSTP1 or MGST2 or GSTT2 or GSTZ1 or GSTT2B or GSTM1 or GSTM5 or GSTM3 or MGST3 or GSTO1 or HPGDS or GSTM4 or GSTA4 or GSTA3 or GSTA5 or GSTK1 or GSTM2 or GSTA1 or GSTA2
   Evidence: PMID 12119004, 9380738, 9380738, 12119004, 9380738, 12119004, 9380738, 12119004

25. MAR02106, EC 2.5.1.18
   17beta-estradiol-2,3-quinone + GSH <-> 2-hydroxy-17beta-estradiol-4-S-glutathione  (cytosol)
   Genes: MGST1 or GSTO2 or GSTP1 or MGST2 or GSTT2 or GSTZ1 or GSTT2B or GSTM1 or GSTM5 or GSTM3 or MGST3 or GSTO1 or HPGDS or GSTM4 or GSTA4 or GSTA3 or GSTA5 or GSTK1 or GSTM2 or GSTA1 or GSTA2
   Evidence: PMID 9705753

26. MAR02110, EC 2.5.1.18
   17beta-estradiol-2,3-quinone + GSH <-> 2-hydroxy-17beta-estradiol-1-S-glutathione  (cytosol)
   Genes: MGST1 or GSTO2 or GSTP1 or MGST2 or GSTT2 or GSTZ1 or GSTT2B or GSTM1 or GSTM5 or GSTM3 or MGST3 or GSTO1 or HPGDS or GSTM4 or GSTA4 or GSTA3 or GSTA5 or GSTK1 or GSTM2 or GSTA1 or GSTA2
   Evidence: PMID 9380738

27. MAR02053, EC 1.14.14.1
   estrone + H+ + NADPH + O2 -> 16alpha-hydroxyestrone + H2O + NADP+  (cytosol)
   Genes: CYP3A43 or CYP2D6 or CYP3A5 or CYP2C18 or CYP2E1 or CYP2J2 or CYP19A1 or CYP1B1 or CYP2C9 or CYP2C8 or CYP1A1 or CYP1A2 or CYP4B1 or CYP2U1 or CYP3A4 or CYP3A7 or CYP2C19 or CYP2S1 or CYP4F11 or CYP4Z1 or CYP4F12 or CYP4X1 or CYP4F8 or CYP2B6 or CYP2F1 or CYP2A13 or CYP2A7 or CYP2A6
   Evidence: PMID 12038704, 10337002 Closed in the default model.

28. MAR02055, EC 1.14.13.67
   estrone + H+ + NADPH + O2 -> 2-hydroxyestrone + H2O + NADP+  (cytosol)
   Genes: CYP3A4
   Evidence: PMID 9380738, 1449532, 9380738, 1449532, 9380738, 1449532, 9380738, 1449532

29. MAR02058, EC 2.1.1.6
   2-hydroxyestrone + SAM <-> 2-methoxyestrone + H+ + SAH  (cytosol)
   Genes: COMT or LRRC51 or TOMT
   Evidence: PMID 11559542, 9380738, 11559542, 9380738, 9380738, 11559542, 11559542, 9380738

30. MAR02060, EC 2.1.1.6
   2-hydroxy-3-methoxyestrone + H+ + SAH <-> 2-hydroxyestrone + SAM  (cytosol)
   Genes: COMT or LRRC51 or TOMT
   Evidence: PMID 9380738, 9380738, 11559542, 11559542, 9380738, 9380738, 11559542, 11559542

31. MAR02061, EC 1.11.1.7, 1.11.1.8, 1.11.2.2
   2-hydroxyestrone + H+ + H2O2 <-> estrone-2,3-semiquinone + 2 H2O  (cytosol)
   Genes: MPO or TPO or PRDX6 or EPX or LPO

32. MAR02064
   estrone-2,3-semiquinone + O2 -> estrone-2,3-quinone + H+ + O2-  (cytosol)
   Evidence: PMID 9380738, 9380738, 9380738

33. MAR02043, EC 1.14.14.1
   estradiol-17beta + H+ + NADPH + O2 -> 2-hydroxyestradiol-17beta + H2O + NADP+  (endoplasmic reticulum)
   Genes: CYP3A43 or CYP2D6 or CYP3A5 or CYP2C18 or CYP2E1 or CYP2J2 or CYP19A1 or CYP1B1 or CYP2C9 or CYP2C8 or CYP1A1 or CYP1A2 or CYP4B1 or CYP2U1 or CYP3A4 or CYP3A7 or CYP2C19 or CYP2S1 or CYP4F11 or CYP4Z1 or CYP4F12 or CYP4X1 or CYP4F8 or CYP2B6 or CYP2F1 or CYP2A13 or CYP2A7 or CYP2A6
   Evidence: PMID 9380738

34. MAR02047, EC 1.14.13.67
   estradiol-17beta + H+ + NADPH + O2 -> 4-hydroxy-17beta-estradiol + H2O + NADP+  (endoplasmic reticulum)
   Genes: CYP3A4
   Evidence: PMID 1449532, 9380738, 9380738, 1449532, 1449532, 9380738, 9380738, 1449532 Closed in the default model.

35. MAR02051, EC 1.14.13.67
   estrone + H+ + NADPH + O2 -> 4-hydroxyestrone + H2O + NADP+  (endoplasmic reticulum)
   Genes: CYP3A4
   Evidence: PMID 9380738, 1449532, 9380738, 9380738, 9380738, 1449532, 1449532, 1449532

36. MAR02078, EC 1.11.1.7, 1.11.1.8, 1.11.2.2
   4-hydroxyestrone + H+ + H2O2 <-> estrone-3,4-semiquinone + 2 H2O  (endoplasmic reticulum)
   Genes: MPO or TPO or PRDX6 or EPX or LPO

37. MAR02054, EC 1.14.14.1
   estrone + H+ + NADPH + O2 -> 16alpha-hydroxyestrone + H2O + NADP+  (endoplasmic reticulum)
   Genes: CYP3A43 or CYP2D6 or CYP3A5 or CYP2C18 or CYP2E1 or CYP2J2 or CYP19A1 or CYP1B1 or CYP2C9 or CYP2C8 or CYP1A1 or CYP1A2 or CYP4B1 or CYP2U1 or CYP3A4 or CYP3A7 or CYP2C19 or CYP2S1 or CYP4F11 or CYP4Z1 or CYP4F12 or CYP4X1 or CYP4F8 or CYP2B6 or CYP2F1 or CYP2A13 or CYP2A7 or CYP2A6
   Evidence: PMID 12038704, 10337002

38. MAR02057, EC 1.14.13.67
   estrone + H+ + NADPH + O2 -> 2-hydroxyestrone + H2O + NADP+  (endoplasmic reticulum)
   Genes: CYP3A4
   Evidence: PMID 9380738, 1449532, 9380738, 1449532, 9380738, 1449532, 9380738, 1449532

39. MAR02059, EC 2.1.1.6
   2-hydroxyestrone + SAM <-> 2-methoxyestrone + H+ + SAH  (endoplasmic reticulum)
   Genes: COMT or LRRC51 or TOMT
   Evidence: PMID 11559542, 9380738, 11559542, 9380738, 9380738, 11559542, 11559542, 9380738

40. MAR02063, EC 1.11.1.7, 1.11.1.8, 1.11.2.2
   2-hydroxyestrone + H+ + H2O2 <-> estrone-2,3-semiquinone + 2 H2O  (endoplasmic reticulum)
   Genes: MPO or TPO or PRDX6 or EPX or LPO

41. MAR02069, EC 2.5.1.18
   2-hydroxyestrone-1-S-glutathione <-> estrone-2,3-quinone + GSH  (mitochondria)
   Genes: MGST1 or GSTO2 or GSTP1 or MGST2 or GSTT2 or GSTZ1 or GSTT2B or GSTM1 or GSTM5 or GSTM3 or MGST3 or GSTO1 or HPGDS or GSTM4 or GSTA4 or GSTA3 or GSTA5 or GSTK1 or GSTM2 or GSTA1 or GSTA2
   Evidence: PMID 9380738, 12119004, 12119004, 12119004, 12119004, 9380738, 9380738, 9380738

42. MAR02073, EC 2.5.1.18
   2-hydroxyestrone-4-S-glutathione <-> estrone-2,3-quinone + GSH  (mitochondria)
   Genes: MGST1 or GSTO2 or GSTP1 or MGST2 or GSTT2 or GSTZ1 or GSTT2B or GSTM1 or GSTM5 or GSTM3 or MGST3 or GSTO1 or HPGDS or GSTM4 or GSTA4 or GSTA3 or GSTA5 or GSTK1 or GSTM2 or GSTA1 or GSTA2
   Evidence: PMID 9380738

43. MAR02084, EC 2.5.1.18
   4-hydroxyestrone-2-S-glutathione <-> estrone-3,4-quinone + GSH  (mitochondria)
   Genes: MGST1 or GSTO2 or GSTP1 or MGST2 or GSTT2 or GSTZ1 or GSTT2B or GSTM1 or GSTM5 or GSTM3 or MGST3 or GSTO1 or HPGDS or GSTM4 or GSTA4 or GSTA3 or GSTA5 or GSTK1 or GSTM2 or GSTA1 or GSTA2
   Evidence: PMID 9380738, 12119004, 12119004, 12119004, 9380738, 12119004, 9380738, 9380738

44. MAR02096, EC 2.5.1.18
   17beta-estradiol-3,4-quinone + GSH <-> 4-hydroxy-17beta-estradiol-2-S-glutathione  (mitochondria)
   Genes: MGST1 or GSTO2 or GSTP1 or MGST2 or GSTT2 or GSTZ1 or GSTT2B or GSTM1 or GSTM5 or GSTM3 or MGST3 or GSTO1 or HPGDS or GSTM4 or GSTA4 or GSTA3 or GSTA5 or GSTK1 or GSTM2 or GSTA1 or GSTA2
   Evidence: PMID 12119004, 9380738, 9380738, 12119004, 9380738, 12119004, 9380738, 12119004

45. MAR02107, EC 2.5.1.18
   17beta-estradiol-2,3-quinone + GSH <-> 2-hydroxy-17beta-estradiol-4-S-glutathione  (mitochondria)
   Genes: MGST1 or GSTO2 or GSTP1 or MGST2 or GSTT2 or GSTZ1 or GSTT2B or GSTM1 or GSTM5 or GSTM3 or MGST3 or GSTO1 or HPGDS or GSTM4 or GSTA4 or GSTA3 or GSTA5 or GSTK1 or GSTM2 or GSTA1 or GSTA2
   Evidence: PMID 9705753

46. MAR02111, EC 2.5.1.18
   17beta-estradiol-2,3-quinone + GSH <-> 2-hydroxy-17beta-estradiol-1-S-glutathione  (mitochondria)
   Genes: MGST1 or GSTO2 or GSTP1 or MGST2 or GSTT2 or GSTZ1 or GSTT2B or GSTM1 or GSTM5 or GSTM3 or MGST3 or GSTO1 or HPGDS or GSTM4 or GSTA4 or GSTA3 or GSTA5 or GSTK1 or GSTM2 or GSTA1 or GSTA2
   Evidence: PMID 9380738

47. MAR02070, EC 2.5.1.18
   2-hydroxyestrone-1-S-glutathione <-> estrone-2,3-quinone + GSH  (endoplasmic reticulum)
   Genes: MGST1 or GSTO2 or GSTP1 or MGST2 or GSTT2 or GSTZ1 or GSTT2B or GSTM1 or GSTM5 or GSTM3 or MGST3 or GSTO1 or HPGDS or GSTM4 or GSTA4 or GSTA3 or GSTA5 or GSTK1 or GSTM2 or GSTA1 or GSTA2
   Evidence: PMID 9380738, 12119004, 12119004, 12119004, 12119004, 9380738, 9380738, 9380738

48. MAR02074, EC 2.5.1.18
   2-hydroxyestrone-4-S-glutathione <-> estrone-2,3-quinone + GSH  (endoplasmic reticulum)
   Genes: MGST1 or GSTO2 or GSTP1 or MGST2 or GSTT2 or GSTZ1 or GSTT2B or GSTM1 or GSTM5 or GSTM3 or MGST3 or GSTO1 or HPGDS or GSTM4 or GSTA4 or GSTA3 or GSTA5 or GSTK1 or GSTM2 or GSTA1 or GSTA2
   Evidence: PMID 9380738

49. MAR02085, EC 2.5.1.18
   4-hydroxyestrone-2-S-glutathione <-> estrone-3,4-quinone + GSH  (endoplasmic reticulum)
   Genes: MGST1 or GSTO2 or GSTP1 or MGST2 or GSTT2 or GSTZ1 or GSTT2B or GSTM1 or GSTM5 or GSTM3 or MGST3 or GSTO1 or HPGDS or GSTM4 or GSTA4 or GSTA3 or GSTA5 or GSTK1 or GSTM2 or GSTA1 or GSTA2
   Evidence: PMID 9380738, 12119004, 12119004, 12119004, 9380738, 12119004, 9380738, 9380738

50. MAR02097, EC 2.5.1.18
   17beta-estradiol-3,4-quinone + GSH <-> 4-hydroxy-17beta-estradiol-2-S-glutathione  (endoplasmic reticulum)
   Genes: MGST1 or GSTO2 or GSTP1 or MGST2 or GSTT2 or GSTZ1 or GSTT2B or GSTM1 or GSTM5 or GSTM3 or MGST3 or GSTO1 or HPGDS or GSTM4 or GSTA4 or GSTA3 or GSTA5 or GSTK1 or GSTM2 or GSTA1 or GSTA2
   Evidence: PMID 12119004, 9380738, 9380738, 12119004, 9380738, 12119004, 9380738, 12119004

51. MAR02108, EC 2.5.1.18
   17beta-estradiol-2,3-quinone + GSH <-> 2-hydroxy-17beta-estradiol-4-S-glutathione  (endoplasmic reticulum)
   Genes: MGST1 or GSTO2 or GSTP1 or MGST2 or GSTT2 or GSTZ1 or GSTT2B or GSTM1 or GSTM5 or GSTM3 or MGST3 or GSTO1 or HPGDS or GSTM4 or GSTA4 or GSTA3 or GSTA5 or GSTK1 or GSTM2 or GSTA1 or GSTA2
   Evidence: PMID 9705753

52. MAR02112, EC 2.5.1.18
   17beta-estradiol-2,3-quinone + GSH <-> 2-hydroxy-17beta-estradiol-1-S-glutathione  (endoplasmic reticulum)
   Genes: MGST1 or GSTO2 or GSTP1 or MGST2 or GSTT2 or GSTZ1 or GSTT2B or GSTM1 or GSTM5 or GSTM3 or MGST3 or GSTO1 or HPGDS or GSTM4 or GSTA4 or GSTA3 or GSTA5 or GSTK1 or GSTM2 or GSTA1 or GSTA2
   Evidence: PMID 9380738

53. MAR02071, EC 2.5.1.18
   2-hydroxyestrone-1-S-glutathione <-> estrone-2,3-quinone + GSH  (peroxisome)
   Genes: MGST1 or GSTO2 or GSTP1 or MGST2 or GSTT2 or GSTZ1 or GSTT2B or GSTM1 or GSTM5 or GSTM3 or MGST3 or GSTO1 or HPGDS or GSTM4 or GSTA4 or GSTA3 or GSTA5 or GSTK1 or GSTM2 or GSTA1 or GSTA2
   Evidence: PMID 9380738, 12119004, 12119004, 12119004, 12119004, 9380738, 9380738, 9380738

54. MAR02075, EC 2.5.1.18
   2-hydroxyestrone-4-S-glutathione <-> estrone-2,3-quinone + GSH  (peroxisome)
   Genes: MGST1 or GSTO2 or GSTP1 or MGST2 or GSTT2 or GSTZ1 or GSTT2B or GSTM1 or GSTM5 or GSTM3 or MGST3 or GSTO1 or HPGDS or GSTM4 or GSTA4 or GSTA3 or GSTA5 or GSTK1 or GSTM2 or GSTA1 or GSTA2
   Evidence: PMID 9380738

55. MAR02086, EC 2.5.1.18
   4-hydroxyestrone-2-S-glutathione <-> estrone-3,4-quinone + GSH  (peroxisome)
   Genes: MGST1 or GSTO2 or GSTP1 or MGST2 or GSTT2 or GSTZ1 or GSTT2B or GSTM1 or GSTM5 or GSTM3 or MGST3 or GSTO1 or HPGDS or GSTM4 or GSTA4 or GSTA3 or GSTA5 or GSTK1 or GSTM2 or GSTA1 or GSTA2
   Evidence: PMID 9380738, 12119004, 12119004, 12119004, 9380738, 12119004, 9380738, 9380738

56. MAR02098, EC 2.5.1.18
   17beta-estradiol-3,4-quinone + GSH <-> 4-hydroxy-17beta-estradiol-2-S-glutathione  (peroxisome)
   Genes: MGST1 or GSTO2 or GSTP1 or MGST2 or GSTT2 or GSTZ1 or GSTT2B or GSTM1 or GSTM5 or GSTM3 or MGST3 or GSTO1 or HPGDS or GSTM4 or GSTA4 or GSTA3 or GSTA5 or GSTK1 or GSTM2 or GSTA1 or GSTA2
   Evidence: PMID 12119004, 9380738, 9380738, 12119004, 9380738, 12119004, 9380738, 12119004

57. MAR02109, EC 2.5.1.18
   17beta-estradiol-2,3-quinone + GSH <-> 2-hydroxy-17beta-estradiol-4-S-glutathione  (peroxisome)
   Genes: MGST1 or GSTO2 or GSTP1 or MGST2 or GSTT2 or GSTZ1 or GSTT2B or GSTM1 or GSTM5 or GSTM3 or MGST3 or GSTO1 or HPGDS or GSTM4 or GSTA4 or GSTA3 or GSTA5 or GSTK1 or GSTM2 or GSTA1 or GSTA2
   Evidence: PMID 9705753

58. MAR02113, EC 2.5.1.18
   17beta-estradiol-2,3-quinone + GSH <-> 2-hydroxy-17beta-estradiol-1-S-glutathione  (peroxisome)
   Genes: MGST1 or GSTO2 or GSTP1 or MGST2 or GSTT2 or GSTZ1 or GSTT2B or GSTM1 or GSTM5 or GSTM3 or MGST3 or GSTO1 or HPGDS or GSTM4 or GSTA4 or GSTA3 or GSTA5 or GSTK1 or GSTM2 or GSTA1 or GSTA2
   Evidence: PMID 9380738

59. MAR02089, EC 1.11.1.7, 1.11.1.8, 1.11.2.2
   17beta-estradiol-3,4-semiquinone + 2 H2O <-> 4-hydroxy-17beta-estradiol + H2O2  (lysosome)
   Genes: MPO or TPO or PRDX6 or EPX or LPO

60. MAR02091
   17beta-estradiol-3,4-semiquinone + O2 -> 17beta-estradiol-3,4-quinone + O2-  (cytosol)
   Evidence: PMID 9380738, 9380738, 9380738

61. MAR02100, EC 1.11.1.7, 1.11.1.8, 1.11.2.2
   17beta-estradiol-2,3-semiquinone + 2 H2O <-> 2-hydroxyestradiol-17beta + H+ + H2O2  (lysosome)
   Genes: MPO or TPO or PRDX6 or EPX or LPO

62. MAR02102
   17beta-estradiol-2,3-semiquinone + O2 -> 17beta-estradiol-2,3-quinone + H+ + O2-  (cytosol)
   Evidence: PMID 9380738, 9380738, 9380738